Gut microbiome atlas model msp_0279: Glycine, serine and threonine metabolism
Organism: Cloacibacillus porcorum (metagenomic species pangenome msp_0279)
24 reactions.
The model file names no subsystems; reactions are grouped by the subsystem or pathway that their identifiers have in BiGG, VMH, KEGG or MetaCyc, so a group may be only a fragment of its pathway.

- L-Serine → NH3 + Pyruvate in the cytosol. L-serine ammonia-lyase (EC 4.2.1.13, 4.3.1.15, 4.3.1.17, 4.3.1.19), no gene assigned.
- Pyruvate + L-Serine ⇌ L-Alanine + Hydroxypyruvate in the cytosol. L-Serine:pyruvate aminotransferase (EC 2.6.1.51), no gene assigned.
- Glyoxalate + L-Serine ⇌ Glycine + Hydroxypyruvate in the cytosol. L-Serine:glyoxylate aminotransferase (EC 2.6.1.45), no gene assigned.
- 2-Oxoglutarate + Glycine ⇌ L-Glutamate + Glyoxalate in the cytosol. Glycine:2-oxoglutarate aminotransferase (EC 2.6.1.4), no gene assigned.
- L-Glutamate + L-Aspartate4-semialdehyde ⇌ 2-Oxoglutarate + L-2,4-Diaminobutyrate in the cytosol. L-2,4-diaminobutyrate:2-oxoglutarate 4-aminotransferase (EC 2.6.1.76), no gene assigned.
- H+ + L-2,4-Diaminobutyrate → CO2 + 1,3-Propanediamine in the cytosol. L-2,4-diaminobutanoate carboxy-lyase (EC 4.1.1.86), no gene assigned.
- Glycine + Acetaldehyde → L-Threonine in the cytosol. L-Threonine acetaldehyde-lyase (EC 4.1.2.5), no gene assigned.
- L-Threonine → NH3 + 2-Oxobutyrate in the cytosol. L-threonine ammonia-lyase (EC 4.3.1.19), no gene assigned.
- Glycine + H+ + Lipoylprotein → CO2 + S-Aminomethyldihydrolipoylprotein in the cytosol. glycine:lipoylprotein oxidoreductase (decarboxylating and (EC 1.4.4.2), no gene assigned.
- NADH + H+ + Hydroxypyruvate → NAD + Glycerate in the cytosol. D-Glycerate:NADP+ 2-oxidoreductase (EC 1.1.1.26, 1.1.1.29, 1.1.1.81), no gene assigned.
- NADPH + H+ + Hydroxypyruvate → NADP + Glycerate in the cytosol. D-Glycerate:NADP+ 2-oxidoreductase (EC 1.1.1.79, 1.1.1.81), no gene assigned.
- CoA + L-2-Amino-acetoacetate → Acetyl-CoA + Glycine in the cytosol. Succinyl-CoA:glycine C-succinyl-transferase(decarboxylating) (EC 2.3.1.29, 2.3.1.37), no gene assigned.
- ATP + L-Aspartate + H+ ⇌ ADP + 4-Phospho-L-aspartate in the cytosol. ATP:L-aspartate 4-phosphotransferase (EC 2.7.2.4), no gene assigned.
- NADP + Phosphate + L-Aspartate4-semialdehyde ⇌ NADPH + 4-Phospho-L-aspartate in the cytosol. L-Aspartate-4-semialdehyde:NADP+ oxidoreductase (phosphorylating) (EC 1.2.1.11), no gene assigned.
- H2O + O2 + Sarcosine → H2O2 + Glycine + Formaldehyde in the cytosol. Sarcosine:oxygen oxidoreductase (demethylating) (EC 1.5.3.1), no gene assigned.
- NADH + H+ + L-2-Amino-acetoacetate → NAD + L-Threonine in the cytosol. L-Threonine:NAD+ oxidoreductase (EC 1.1.1.103), no gene assigned.
- H2O + O-Phospho-L-homoserine → Phosphate + H+ + L-Threonine in the cytosol. O-Phospho-L-homoserine phospho-lyase (adding water) (EC 4.2.3.1, 4.2.99.2), no gene assigned.
- NADH + H+ + 3-Phosphonooxypyruvate → NAD + 3-Phosphoglycerate in the cytosol. 3-Phospho-D-glycerate:NAD+ 2-oxidoreductase (EC 1.1.1.95), no gene assigned.
- L-Serine + Indoleglycerol phosphate → H2O + L-Tryptophan + Glyceraldehyde3-phosphate in the cytosol. L-Serine hydro-lyase (adding indoleglycerol-phosphate) (EC 4.2.1.20), no gene assigned.
- L-Allothreonine → Glycine + Acetaldehyde in the cytosol. L-Allothreonine acetaldehyde-lyase (EC 4.1.2.5), no gene assigned.
- L-Serine + CDP-diacylglycerol → CMP + H+ + ps_BS in the cytosol. CDPdiacylglycerol:L-serine 3-O-phosphatidyltransferase (EC 2.7.8.8), no gene assigned.
- NAD + Dihydrolipolprotein ⇌ NADH + H+ + Lipoylprotein in the cytosol. dihydrolipoylprotein:NAD+ oxidoreductase (EC 1.8.1.4), no gene assigned.
- NADH + H+ + Betaine aldehyde → NAD + Choline in the cytosol. choline dehydrogenase (EC 1.1.1.1), no gene assigned.
- NADPH + H+ + Betaine aldehyde → NADP + Choline in the cytosol. rxn12191 (EC 1.1.1.1), no gene assigned.